Purine and Pyrimidine Biosynthesis in an organism or community that the file does not name
Subsystem of model_An gapfilled from CarveMe reactions (pramotec/GSMN_chlamy), a genome-scale metabolic model of an organism or community that the file does not name. It holds 16 reactions.
The model file names no subsystems; reactions are grouped by the subsystem or pathway that their identifiers have in BiGG, VMH, KEGG or MetaCyc, so a group may be only a fragment of its pathway.

1. adenylosuccinate synthase (ADSS), EC 6.3.4.4
   L-Aspartate + GTP + IMP → N6-(1,2-Dicarboxyethyl)-AMP + GDP + 2 H+ + Phosphate  (cytosol)

2. Adenylsuccinate lyase (ADSL1r), EC 4.3.2.2
   N6-(1,2-Dicarboxyethyl)-AMP ⇌ AMP + Fumarate  (cytosol)

3. Adenylosuccinate lyase (ADSL2r), EC 4.3.2.2
   (S)-2-[5-Amino-1-(5-phospho-D-ribosyl)imidazole-4-carboxamido]succinate ⇌ 5-Amino-1-(5-Phospho-D-ribosyl)imidazole-4-carboxamide + Fumarate  (cytosol)

4. Phosphoribosylaminoimidazolecarboxamide formyltransferase (AICART), EC 2.1.2.3
   10-Formyltetrahydrofolate + 5-Amino-1-(5-Phospho-D-ribosyl)imidazole-4-carboxamide ⇌ 5-Formamido-1-(5-phospho-D-ribosyl)imidazole-4-carboxamide + 5,6,7,8-Tetrahydrofolate  (cytosol)

5. IMP cyclohydrolase (IMPC), EC 2.1.2.3, 3.5.4.10
   H2O + IMP ⇌ 5-Formamido-1-(5-phospho-D-ribosyl)imidazole-4-carboxamide  (cytosol)

6. Phosphoribosylglycinamide formyltransferase (GARFT), EC 2.1.2.2
   10-Formyltetrahydrofolate + N1-(5-Phospho-D-ribosyl)glycinamide ⇌ N2-Formyl-N1-(5-phospho-D-ribosyl)glycinamide + H+ + 5,6,7,8-Tetrahydrofolate  (cytosol)

7. phosphoribosylformylglycinamidine synthase (PRFGS), EC 6.3.5.3
   ATP + N2-Formyl-N1-(5-phospho-D-ribosyl)glycinamide + L-Glutamine + H2O → ADP + 2-(Formamido)-N1-(5-phospho-D-ribosyl)acetamidine + L-Glutamate + H+ + Phosphate  (cytosol)

8. aspartate carbamoyltransferase, cytosol (ASPCT), EC 2.1.3.2
   L-Aspartate + Carbamoyl phosphate → N-Carbamoyl-L-aspartate + Phosphate  (cytosol)

9. IMP dehydrogenase (IMPD), EC 1.1.1.205
   H2O + IMP + NAD+ → H+ + NADH + Xanthosine 5'-phosphate  (cytosol)

10. GMP synthase, cytosol (GMPS), EC 6.3.5.2
   ATP + Ammonium + Xanthosine 5'-phosphate → AMP + GMP + 2 H+ + Diphosphate  (cytosol)

11. Guanylate kinase  GMPdATP (GK2), EC 2.7.4.8
   dATP + GMP ⇌ dADP + GDP  (cytosol)

12. phosphoribosylaminoimidazolesuccinocarboxamide synthase, cytosol (PRAIS), EC 6.3.3.1
   5-amino-1-(5-phospho-D-ribosyl)imidazole-4-carboxylate + L-Aspartate + ATP → (S)-2-[5-Amino-1-(5-phospho-D-ribosyl)imidazole-4-carboxamido]succinate + ADP + H+ + Phosphate  (cytosol)

13. Orotidine-5'-phosphate decarboxylase (OMPDC), EC 4.1.1.23
   H+ + Orotidine 5'-phosphate → CO2 + UMP  (cytosol)

14. Orotate phosphoribosyltransferase (ORPT), EC 2.4.2.10
   Orotidine 5'-phosphate + Diphosphate ⇌ Orotate + 5-Phospho-alpha-D-ribose 1-diphosphate  (cytosol)

15. Phosphoribosylglycinamide synthase (PRAGSr), EC 6.3.4.13
   ATP + Glycine + 5-Phospho-beta-D-ribosylamine ⇌ ADP + N1-(5-Phospho-D-ribosyl)glycinamide + H+ + Phosphate  (cytosol)

16. GAR transformylase-T (GART), EC 2.1.2, 2.1.2.-
   ATP + Formate + N1-(5-Phospho-D-ribosyl)glycinamide → ADP + N2-Formyl-N1-(5-phospho-D-ribosyl)glycinamide + H+ + Phosphate  (cytosol)